One subsystem of Path2Models BMID000000140820, a genome-scale metabolic model of Coxiella burnetii (strain CbuK_Q154): 16 reactions and 25 genes.
The model assigns no subsystems; reactions are grouped by the KEGG pathway of their KEGG reaction, so a group may be only a fragment of its pathway. Arrows are two-way because the pipeline did not curate directions.

- H2O + cis-aconitate(3-) <-> isocitrate(3-) in the intracellular. isocitrate hydro-lyase (cis-aconitate-forming) (EC 4.2.1.3), encoded by CbuK_0289.
- H2O + cis-aconitate(3-) <-> citrate in the intracellular. citrate hydro-lyase (cis-aconitate-forming) (EC 4.2.1.3, 4.2.1.4), encoded by CbuK_0289 or MetaCyc_GHWU_288_MONOMER.
- H2O + acetyl-CoA(4-) + oxaloacetate <-> H(+) + CoA + citrate in the intracellular. acetyl-CoA:oxaloacetate C-acetyltransferase (thioester-hydrolysing) (EC 2.3.3.1, 2.3.3.3, 4.1.3.7), encoded by CbuK_1483 or CbuK_0565 or MetaCyc_GHWU_1479_MONOMER.
- CoA + acetoacetyl-CoA(4-) <-> 2 acetyl-CoA(4-) in the intracellular. Acetyl-CoA:acetyl-CoA C-acetyltransferase (EC 2.3.1.16, 2.3.1.9), encoded by CbuK_0865 or CbuK_1263.
- H2O + acetyl-CoA(4-) + glyoxylate <-> H(+) + CoA + (S)-malate in the intracellular. acetyl-CoA:glyoxylate C-acetyltransferase (thioester-hydrolysing, carboxymethyl-forming) (EC 2.3.3.9, 4.1.3.2), no gene assigned.
- H(+) + NADH(2-) + oxaloacetate <-> NAD(+) + (S)-malate in the intracellular. (S)-malate:NAD+ oxidoreductase (EC 1.1.1.299, 1.1.1.37, 1.1.1.38), encoded by CbuK_1102 or MetaCyc_GHWU_1100_MONOMER.
- glycine + (6S)-5,6,7,8-tetrahydrofolate + NAD(+) <-> NADH(2-) + CO(2) + NH4(+) + (6R)-5,10-methylenetetrahydrofolate in the intracellular. glycine synthase (EC 1.4.4.2, 1.8.1.4, 2.1.2.10), encoded by CbuK_0293 or CbuK_0292 or MetaCyc_GHWU_1392_MONOMER.
- (6R)-5,10-methylenetetrahydrofolate + H2O + glycine <-> L-serine + (6S)-5,6,7,8-tetrahydrofolate in the intracellular. 5,10-Methylenetetrahydrofolate:glycine hydroxymethyltransferase (EC 2.1.2.1), encoded by CbuK_1492 or CbuK_0292 or MetaCyc_GHWU_1488_MONOMER.
- L-serine + glyoxylate <-> glycine + 3-hydroxypyruvate in the intracellular. L-Serine:glyoxylate aminotransferase (EC 2.6.1.45), encoded by CbuK_1492.
- H2O + 10-formyltetrahydrofolate(2-) <-> H(+) + formate + (6S)-5,6,7,8-tetrahydrofolate in the intracellular. 10-Formyltetrahydrofolate amidohydrolase (EC 3.5.1.10), no gene assigned.
- H(+) + L-glutamine zwitterion + ADP + phosphate <-> NH4(+) + ATP + L-glutamate in the intracellular. L-Glutamate:ammonia ligase (ADP-forming) (EC 6.3.1.2), encoded by CbuK_1353 or MetaCyc_GHWU_1349_MONOMER.
- 2 H(+) + 2 reduced ferredoxin + 2-oxoglutarate + L-glutamine zwitterion <-> 2 oxidized ferredoxin + 2 L-glutamate in the intracellular. L-glutamate:ferredoxin oxidoreductase (transaminating) (EC 1.4.7.1), encoded by MetaCyc_GHWU_1065_MONOMER.
- pyruvate + glyoxylate <-> 4-hydroxy-2-oxoglutarate(2-) in the intracellular. 4-hydroxy-2-oxoglutarate glyoxylate-lyase (pyruvate-forming) (EC 4.1.1.3, 4.1.2.14, 4.1.3.16), encoded by CbuK_1139 or MetaCyc_GHWU_1137_MONOMER.
- H2O + 2-phosphonatoglycolate(3-) <-> glycolate + phosphate in the intracellular. 2-Phosphoglycolate phosphohydrolase (EC 3.1.3.18), encoded by CbuK_0545 or CbuK_1018 or MetaCyc_GHWU_543_MONOMER.
- 2 H2O + dioxygen <-> 2 hydrogen peroxide in the intracellular. hydrogen-peroxide:hydrogen-peroxide oxidoreductase (EC 1.11.1.21, 1.11.1.6), encoded by CbuK_0476 or MetaCyc_GHWU_474_MONOMER.
- H2O + crotonoyl-CoA(4-) <-> (R)-3-hydroxybutanoyl-CoA(4-) in the intracellular. (3R)-3-Hydroxybutanoyl-CoA hydro-lyase (EC 1.1.1.36, 4.2.1.55), encoded by MetaCyc_GHWU_861_MONOMER.

Genes: CbuK_0289, MetaCyc_GHWU_288_MONOMER, CbuK_1483, CbuK_0565, MetaCyc_GHWU_1479_MONOMER, CbuK_1102, MetaCyc_GHWU_1100_MONOMER, CbuK_0865, CbuK_1263, CbuK_1353, MetaCyc_GHWU_1349_MONOMER, CbuK_1492, CbuK_0292, MetaCyc_GHWU_1488_MONOMER, CbuK_1139, MetaCyc_GHWU_1137_MONOMER, CbuK_0545, CbuK_1018, MetaCyc_GHWU_543_MONOMER, CbuK_0293, MetaCyc_GHWU_1392_MONOMER, CbuK_0476, MetaCyc_GHWU_474_MONOMER, MetaCyc_GHWU_861_MONOMER, MetaCyc_GHWU_1065_MONOMER

Subsystem: Glyoxylate and dicarboxylate metabolism